Tyrosine, Tryptophan, and Phenylalanine Metabolism in an organism or community that the file does not name
Subsystem of iEco1335_W3110 (cslavenc/allofbiologyateth), a genome-scale metabolic model of an organism or community that the file does not name. It holds 22 reactions and 24 genes.

1. 3-deoxy-D-arabino-heptulosonate 7-phosphate synthetase (r_DDPA), EC 4.1.2.15
   Phosphoenolpyruvate + D-Erythrose 4-phosphate + H2O → 2-Dehydro-3-deoxy-D-arabino-heptonate 7-phosphate + Phosphate  (cytosol)
   Genes: (ECK2598) or (ECK0743) or (ECK1702)

2. 3-dehydroquinate synthase (r_DHQS)
   2-Dehydro-3-deoxy-D-arabino-heptonate 7-phosphate → 3-Dehydroquinate + Phosphate  (cytosol)
   Genes: ECK3376

3. 3-dehydroquinate dehydratase, irreversible (r_DHQTI), EC 4.2.1.10
   3-Dehydroquinate → 3-Dehydroshikimate + H2O  (cytosol)
   Genes: ECK1691

4. shikimate dehydrogenase (r_SHK3DR), EC 1.1.1.25
   3-Dehydroshikimate + H+ + Nicotinamide adenine dinucleotide phosphate - reduced ⇌ Nicotinamide adenine dinucleotide phosphate + Shikimate  (cytosol)
   Genes: (ECK3268) or (ECK1690)

5. shikimate kinase (r_SHKK), EC 2.7.1.71
   Shikimate + ATP → Shikimate 5-phosphate + ADP + H+  (cytosol)
   Genes: (ECK3377) or (ECK0383)

6. 3-phosphoshikimate 1-carboxyvinyltransferase (r_PSCVT), EC 2.5.1.19
   Phosphoenolpyruvate + Shikimate 5-phosphate ⇌ 5-O-(1-Carboxyvinyl)-3-phosphoshikimate + Phosphate  (cytosol)
   Genes: ECK0899

7. chorismate synthase (r_CHORS), EC 4.2.3.5
   5-O-(1-Carboxyvinyl)-3-phosphoshikimate → chorismate + Phosphate  (cytosol)
   Genes: ECK2323

8. anthranilate synthase (r_ANS), EC 4.1.3.27
   chorismate + L-Glutamine → H+ + L-Glutamate + Pyruvate + Anthranilate  (cytosol)
   Genes: ECK1257 and ECK1258

9. acetyl-CoA:anthranilate acetyltransferase (r_ACANTHAT), EC 2.3.1.118
   Acetyl-CoA + Anthranilate → N-Acetylanthranilate + Coenzyme A  (cytosol)
   Genes: ECK1457

10. anthranilate phosphoribosyltransferase (r_ANPRT), EC 2.4.2.18
   5-Phospho-alpha-D-ribose 1-diphosphate + Anthranilate → N-(5-Phospho-D-ribosyl)anthranilate + Diphosphate  (cytosol)
   Genes: ECK1257

11. phosphoribosylanthranilate isomerase (irreversible) (r_PRAII), EC 5.3.1.24
   N-(5-Phospho-D-ribosyl)anthranilate → 1-(2-Carboxyphenylamino)-1-deoxy-D-ribulose 5-phosphate  (cytosol)
   Genes: ECK1256

12. indole-3-glycerol-phosphate synthase (r_IGPS), EC 4.1.1.48
   H+ + 1-(2-Carboxyphenylamino)-1-deoxy-D-ribulose 5-phosphate → C'-(3-Indolyl)-glycerol 3-phosphate + CO2 + H2O  (cytosol)
   Genes: ECK1256

13. tryptophan synthase (indoleglycerol phosphate) (r_TRPS1), EC 4.2.1.20
   C'-(3-Indolyl)-glycerol 3-phosphate + L-Serine → L-Tryptophan + Glyceraldehyde 3-phosphate + H2O  (cytosol)
   Genes: ECK1254 and ECK1255

14. Tryptophanase (L-tryptophan) (r_TRPAS2), EC 4.1.99.1
   H2O + L-Tryptophan ⇌ Indole + Pyruvate + Ammonium  (cytosol)
   Genes: ECK3701

15. tryptophan synthase (indole) (r_TRPS2), EC 4.2.1.20
   Indole + L-Serine → L-Tryptophan + H2O  (cytosol)
   Genes: ECK1254 and ECK1255

16. tryptophan synthase (indoleglycerol phosphate) (r_TRPS3), EC 4.2.1.20
   C'-(3-Indolyl)-glycerol 3-phosphate → Indole + Glyceraldehyde 3-phosphate  (cytosol)
   Genes: ECK1254 and ECK1255

17. phenylalanine transaminase (r_PHETA1), EC 2.6.1.58
   L-Phenylalanine + 2-Oxoglutarate ⇌ L-Glutamate + Phenylpyruvate  (cytosol)
   Genes: (ECK0919) or (ECK4046) or (ECK3762)

18. tyrosine transaminase (r_TYRTA), EC 2.6.1.5
   L-Tyrosine + 2-Oxoglutarate ⇌ 3-(4-Hydroxyphenyl)pyruvate + L-Glutamate  (cytosol)
   Genes: (ECK4046) or (ECK0919)

19. chorismate mutase (r_CHORM), EC 5.4.99.5
   chorismate → Prephenate  (cytosol)
   Genes: (ECK2596) or (ECK2597)

20. prephenate dehydrogenase (r_PPND), EC 1.3.1.12
   Prephenate + Nicotinamide adenine dinucleotide → 3-(4-Hydroxyphenyl)pyruvate + CO2 + Nicotinamide adenine dinucleotide - reduced  (cytosol)
   Genes: ECK2597

21. prephenate dehydratase (r_PPNDH), EC 4.2.1.51
   Prephenate + H+ → CO2 + Phenylpyruvate + H2O  (cytosol)
   Genes: ECK2596

22. phospho-L-tyrosine phosphatase (periplasmic) (r_TYRPPP)
   H2O + Phosphotyrosine → Phosphate + L-Tyrosine  (periplasm)
   Genes: ECK4047

Genes: ECK1457, ECK1257, ECK1258, ECK2596, ECK2597, ECK2323, ECK2598, ECK0743, ECK1702, ECK3376, ECK1691, ECK1256, ECK0919, ECK4046, ECK3762, ECK0899, ECK3268, ECK1690, ECK3377, ECK0383, ECK3701, ECK1254, ECK1255, ECK4047